Pathway: Lipoic acid metabolism - Mycoplasma capricolum subsp. capricolum ATCC 27343
KEGG pathway mcp00785
Organism: Mycoplasma capricolum subsp. capricolum ATCC 27343 (Prokaryotes > Bacteria > Mycoplasmatota > Mycoplasma)
The steps and any description are KEGG's general ones. This genome's genes are matched to them by orthology.
Class: Metabolism > Metabolism of cofactors and vitamins

[Pyruvate oxidation, pyruvate => acetyl-CoA (module M00307, complete in this genome)]
Step 1: Pyruvate + Thiamin diphosphate => 2-(alpha-Hydroxyethyl)thiamine diphosphate. Pyruvate + Thiamin diphosphate <=> 2-(alpha-Hydroxyethyl)thiamine diphosphate + CO2 (R00014, EC 1.2.4.1). Catalysed by pyruvate dehydrogenase E1 component subunit alpha: pdhA (MCAP_0225); pyruvate dehydrogenase E1 component subunit beta: pdhB (MCAP_0226).
Step 2: 2-(alpha-Hydroxyethyl)thiamine diphosphate + Enzyme N6-(lipoyl)lysine <=> [Dihydrolipoyllysine-residue acetyltransferase] S-acetyldihydrolipoyllysine + Thiamin diphosphate (R03270, EC 1.2.4.1). Catalysed by pyruvate dehydrogenase E1 component subunit alpha: pdhA; pyruvate dehydrogenase E1 component subunit beta: pdhB.
Step 3: [Dihydrolipoyllysine-residue acetyltransferase] S-acetyldihydrolipoyllysine => Acetyl-CoA + Enzyme N6-(dihydrolipoyl)lysine. Acetyl-CoA + Enzyme N6-(dihydrolipoyl)lysine <=> CoA + [Dihydrolipoyllysine-residue acetyltransferase] S-acetyldihydrolipoyllysine (R02569, EC 2.3.1.12). Catalysed by pyruvate dehydrogenase E2 component (dihydrolipoyllysine-residue acetyltransferase): pdhC (MCAP_0227).
  Alternative to steps 1-3: Pyruvate => Acetyl-CoA. Pyruvate + CoA + NAD+ <=> Acetyl-CoA + CO2 + NADH + H+ (R00209, EC 1.2.1.104). Catalysed by pyruvate dehydrogenase E1 component subunit alpha: pdhA; pyruvate dehydrogenase E1 component subunit beta: pdhB; dihydrolipoyl dehydrogenase: MCAP_0427, pdhD (MCAP_0228); pyruvate dehydrogenase E2 component (dihydrolipoyllysine-residue acetyltransferase): pdhC.
Step 4: Enzyme N6-(dihydrolipoyl)lysine <=> Enzyme N6-(lipoyl)lysine. Enzyme N6-(dihydrolipoyl)lysine + NAD+ <=> Enzyme N6-(lipoyl)lysine + NADH + H+ (R07618, EC 1.8.1.4). Catalysed by dihydrolipoyl dehydrogenase: MCAP_0427, pdhD.

[Further reactions]
  Dihydrolipoylprotein <=> Lipoylprotein. Dihydrolipoylprotein + NAD+ <=> Lipoylprotein + NADH + H+ (R03815, EC 1.8.1.4). Catalysed by dihydrolipoyl dehydrogenase: MCAP_0427, pdhD.
  (R)-Lipoate => Lipoyl-AMP. ATP + (R)-Lipoate <=> Diphosphate + Lipoyl-AMP (R07770, EC 6.3.1.20). Catalysed by lipoate---protein ligase: MCAP_0449, MCAP_0224.
  Octanoic acid => [Lipoyl-carrier protein E2]-N6-octanoyl-L-lysine. ATP + Octanoic acid + Lipoyl-carrier protein E2 <=> [Lipoyl-carrier protein E2]-N6-octanoyl-L-lysine + AMP + Diphosphate (R12429, EC 6.3.1.20). Catalysed by lipoate---protein ligase: MCAP_0449, MCAP_0224.
  (R)-Lipoate => Lipoylprotein. ATP + (R)-Lipoate + Glycine cleavage system H <=> Lipoylprotein + AMP + Diphosphate (R12433, EC 6.3.1.20). Catalysed by lipoate---protein ligase: MCAP_0449, MCAP_0224.
  Dihydrolipoate => Dihydrolipoyl-AMP. ATP + Dihydrolipoate <=> Dihydrolipoyl-AMP + Diphosphate (R12434). Catalysed by lipoate---protein ligase: MCAP_0449, MCAP_0224.
  (R)-Lipoate => Enzyme N6-(lipoyl)lysine. ATP + (R)-Lipoate + Lipoyl-carrier protein E2 <=> Enzyme N6-(lipoyl)lysine + AMP + Diphosphate (R12449, EC 6.3.1.20). Catalysed by lipoate---protein ligase: MCAP_0449, MCAP_0224.

[Modules complete in this genome]
  Pyruvate oxidation, pyruvate => acetyl-CoA (M00307)
